Organism: Pseudomonas aeruginosa
Category: Metabolite Pathway / Metabolic
Propagated by homology from SMP0001935

Summary
Phospholipids are membrane components in P. aeruginosa. All phospholipids contain sn-glycerol-3-phosphate esterified with fatty acids at the sn-1 and sn-2 positions. The reaction starts from a glycerone phosphate (dihydroxyacetone phosphate) produced in glycolysis. The glycerone phosphate is transformed into an sn-glycerol 3-phosphate (glycerol 3 phosphate) by NADPH-driven glycerol-3-phosphate dehydrogenase. sn-Glycerol 3-phosphate is transformed to a 1-acyl-sn-glycerol 3-phosphate (lysophosphatidic acid). This can be achieved by an sn-glycerol-3-phosphate acyltransferase that interacts either with a long-chain acyl-CoA or with an acyl-[acp]. The 1-acyl-sn-glycerol 3-phosphate is transformed into a 1,2-diacyl-sn-glycerol 3-phosphate (phosphatidic acid) through a 1-acylglycerol-3-phosphate O-acyltransferase. This compound is then converted into a CPD-diacylglycerol through a CTP phosphatidate cytididyltransferase. CPD-diacylglycerol can be transformed either into an L-1-phosphatidylserine or an L-1-phosphatidylglycerol-phosphate through a phosphatidylserine synthase or a phosphatidylglycerophosphate synthase, respectively. The L-1-phosphatidylserine transforms into L-1-phosphatidylethanolamine through a phosphatidylserine decarboxylase. On the other hand, L-1-phosphatidylglycerol-phosphate gets transformed into an L-1-phosphatidyl-glycerol through a phosphatidylglycerophosphatase. These 2 products combine to produce a cardiolipin and an ethanolamine. The L-1 phosphatidyl-glycerol can also interact with cardiolipin synthase resulting in a glycerol and a cardiolipin.

Reactions
1. Dihydroxyacetone phosphate + Hydrogen Ion + NADPH => NADP + Glycerol 3-phosphate; catalyst: glycerol-3-phosphate dehydrogenase (aerobic); EC 1.1.1.94
2. 3-Hydroxydodecanoyl-CoA + Glycerol 3-phosphate => Coenzyme A + LPA(12:0(3-OH)/0:0); catalyst: Glycerol-3-phosphate acyltransferase (plsB)
3. LPA(12:0(3-OH)/0:0) + 9,10-Methylenetetradecanoyl-CoA => Coenzyme A + PA(12:0(3-OH)/15:0cycw5)
4. Cytidine triphosphate + PA(12:0(3-OH)/15:0cycw5) + Hydrogen Ion => CDP-DG(12:0(3-OH)/15:0cycw5) + Pyrophosphate
5. CDP-DG(12:0(3-OH)/15:0cycw5) + Glycerol 3-phosphate => Cytidine monophosphate + Hydrogen Ion + PGP(12:0(3-OH)/15:0cycw5); EC 2.7.8.5
6. Water + PGP(12:0(3-OH)/15:0cycw5) => PG(12:0(3-OH)/15:0cycw5) + Phosphate; catalyst: phosphatidylglycerophosphatase
7. 2 PG(12:0(3-OH)/15:0cycw5) => Glycerol + CL(12:0(3-OH)/15:0cycw5/12:0(3-OH)/15:0cycw5); catalyst: cardiolipin synthase (clsA)
8. CDP-DG(12:0(3-OH)/15:0cycw5) + L-Serine => Cytidine monophosphate + Hydrogen Ion + PS(12:0(3-OH)/15:0cycw5)
9. Hydrogen Ion + PS(12:0(3-OH)/15:0cycw5) => Carbon dioxide + PE(12:0(3-OH)/15:0cycw5); catalyst: Phosphatidylserine decarboxylase proenzyme (psd)
10. PG(12:0(3-OH)/15:0cycw5) + PE(12:0(3-OH)/15:0cycw5) => Ethanolamine + CL(12:0(3-OH)/15:0cycw5/12:0(3-OH)/15:0cycw5)
11. LPA(12:0(3-OH)/0:0) + acyl-[acp] => a holo-[acyl-carrier protein] + PA(12:0(3-OH)/15:0cycw5); EC 2.3.1.51
12. acyl-[acp] + Glycerol 3-phosphate => a holo-[acyl-carrier protein] + LPA(12:0(3-OH)/0:0); catalyst: Glycerol-3-phosphate acyltransferase (plsB); EC 2.3.1.15

Linked pathways
Glycolysis and Pyruvate Dehydrogenase (SMP0000807) via Dihydroxyacetone phosphate

Proteins
Cardiolipin synthase A (clsA, B7V5T6); acyl-[acp]; Phosphatidylserine decarboxylase proenzyme (psd, A6VD70); Glycerol-3-phosphate acyltransferase (plsB, B7V2U0)

Metabolites
3-Hydroxydodecanoyl-CoA; 9,10-Methylenetetradecanoyl-CoA; CDP-DG(12:0(3-OH)/15:0cycw5); CL(12:0(3-OH)/15:0cycw5/12:0(3-OH)/15:0cycw5); Carbon dioxide; Coenzyme A; Cytidine monophosphate; Cytidine triphosphate; Dihydroxyacetone phosphate; Ethanolamine; Glycerol; Glycerol 3-phosphate; Hydrogen Ion; L-Serine; LPA(12:0(3-OH)/0:0); NADP; NADPH; PA(12:0(3-OH)/15:0cycw5); PE(12:0(3-OH)/15:0cycw5); PG(12:0(3-OH)/15:0cycw5); PGP(12:0(3-OH)/15:0cycw5); PS(12:0(3-OH)/15:0cycw5); Phosphate; Pyrophosphate; Water; a holo-[acyl-carrier protein]

References
PMID 17038190, PMID 28767643, PMID 8654980, PMID 10984043, PMID 19047519

Pathway: Phospholipid Biosynthesis CL(12:0(3-OH)/15:0cycw5/12:0(3-OH)/15:0cycw5) (SMP0122127, PW123435)